Glycolysis/gluconeogenesis in Streptococcus agalactiae CCUG 44186
Subsystem of AGORA2 Streptococcus agalactiae CCUG 44186, a genome-scale metabolic model of Streptococcus agalactiae CCUG 44186, version 2.01. It holds 32 reactions and 46 genes.

reaction | equation | compartment | EC | gene rule | PMID
6PHBG: 6-phospho-beta-glucosidase | H2O + Salicin 6-phosphate => 2-(Hydroxymethyl)phenol + D-Glucose 6-phosphate | cytosol | 3.2.1.86 | WP_000151867.1 or SAG0074_RS117045 or WP_000989484.1 or SAG0074_RS120730 | -
G6PI: alpha-D-Glucose 6-phosphate ketol-isomerase | D-Glucose 6-phosphate <=> beta-D-glucose 6-phosphate | cytosol | 5.3.1.9 | SAG0074_RS111680 or QOR44_RS02235 [WP_000148892.1] | -
G6PI3: beta-D-Glucose 6-phosphate ketol-isomerase | beta-D-glucose 6-phosphate <=> D-Fructose 6-phosphate | cytosol | 5.3.1.9 | SAG0074_RS111680 or QOR44_RS02235 [WP_000148892.1] | -
PFK: Phosphofructokinase | ATP + D-Fructose 6-phosphate => ADP + D-Fructose 1,6-bisphosphate + H+ | cytosol | 2.7.1.11 | 1105266.3.784_22.peg | -
FBA: Fructose-Bisphosphate Aldolase | D-Fructose 1,6-bisphosphate <=> Dihydroxyacetone phosphate + Glyceraldehyde 3-phosphate | cytosol | 4.1.2.13 | 1105266.3.372_5.peg | -
TPI: Triose-Phosphate Isomerase | Dihydroxyacetone phosphate <=> Glyceraldehyde 3-phosphate | cytosol | 5.3.1.1 | 1105266.3.179_45.peg | -
D_GLY3PRi: glyceraldehyde-3-phosphate dehydrogenase (NADP+) irreversible | Glyceraldehyde 3-phosphate + H2O + NADP+ => 3-Phospho-D-glycerate + 2 H+ + NADPH | cytosol | - | SAG0074_RS120885 | -
PGK: Phosphoglycerate Kinase | 3-Phospho-D-glycerate + ATP <=> 3-Phospho-D-glyceroyl phosphate + ADP | cytosol | 2.7.2.3 | 1105266.3.573_30.peg | -
GAPD: Glyceraldehyde-3-Phosphate Dehydrogenase | Glyceraldehyde 3-phosphate + NAD+ + phosphate <=> 3-Phospho-D-glyceroyl phosphate + H+ + NADH | cytosol | 1.2.1.12, 1.2.1.59 | - | -
GAPD_NADP: D-Glyceraldehyde-3-phosphate:NADP+ oxidoreductase(phosphorylating) | Glyceraldehyde 3-phosphate + NADP+ + phosphate <=> 3-Phospho-D-glyceroyl phosphate + H+ + NADPH | cytosol | 1.2.1.13, 1.2.1.59 | 1105266.3.119_12.peg | -
PGM: Phosphoglycerate Mutase | D-Glycerate 2-phosphate <=> 3-Phospho-D-glycerate | cytosol | 5.4.2.1, 5.4.2.11, 5.4.2.12 | 1105266.3.178_33.peg | -
FBP: Fructose-Bisphosphatase | D-Fructose 1,6-bisphosphate + H2O => D-Fructose 6-phosphate + phosphate | cytosol | 3.1.3.11 | 1105266.3.1713_9.peg | -
PGI: Glucose-6-Phosphate Isomerase | D-Glucose 6-phosphate <=> D-Fructose 6-phosphate | cytosol | 5.3.1.9 | 1105266.3.2046_27.peg | -
PGMT: Phosphoglucomutase | D-Glucose 1-phosphate <=> D-Glucose 6-phosphate | cytosol | 5.4.2.2, 5.4.2.5, 5.4.2.8 | SAG0074_RS117210 or WP_000222549.1 or WP_001106849.1 | -
6PHBG2: Salicin 6 phosphate glucohydrolase | H2O + Salicin 6-phosphate => 2-(Hydroxymethyl)phenol + beta-D-glucose 6-phosphate | cytosol | 3.2.1.86 | (WP_000151867.1 or SAG0074_RS120730 or SAG0074_RS117045 or WP_000989484.1) or (SAG0074_RS120730 or WP_000989484.1 or SAG0074_RS117045 or WP_000151867.1) | -
AB6PGH: Arbutin 6-phosphate glucohydrolase | Arbutin 6-phosphate + H2O => D-Glucose 6-phosphate + Hydroquinone | cytosol | 3.2.1.86 | WP_000151867.1 or SAG0074_RS117045 or WP_000989484.1 or SAG0074_RS120730 | -
AB6PGH2: Arbutin 6-phosphate glucohydrolase | Arbutin 6-phosphate + H2O => beta-D-glucose 6-phosphate + Hydroquinone | cytosol | 3.2.1.86 | (WP_000989484.1 or SAG0074_RS117045 or SAG0074_RS120730 or WP_000151867.1) or (WP_000151867.1 or SAG0074_RS120730 or WP_000989484.1 or SAG0074_RS117045) | -
ACS: Acetyl Coenzyme A Synthetase | Acetate + ATP + CoA => Acetyl-CoA + AMP + Diphosphate | cytosol | 6.2.1.1 | - | -
PDHbr: pyruvate dehydrogenase (dihydrolipoamide) reversible | S-Acetyldihydrolipoamide + CoA <=> Acetyl-CoA + dihydrolipoamide | cytosol | 2.3.1.12 | SAG0074_RS121145 | -
PDHc: pyruvate dehydrogenase (dihydrolipoamide dehydrogenase) | dihydrolipoamide + NAD+ => H+ + lipoamide + NADH | cytosol | 1.8.1.4 | SAG0074_RS121150 or SAG0074_RS114875 | -
ALCD2x: alcohol dehydrogenase (ethanol) | Ethanol + NAD+ <=> Acetaldehyde + H+ + NADH | cytosol | 1.1.1.1, 1.1.1.71 | (SAG0074_RS115885 or QOR44_RS07990 [WP_001200719.1] or SAG0074_RS115880) or (SAG0074_RS115885 or QOR44_RS07990 [WP_001200719.1] or SAG0074_RS115880) | -
BGLA1: 6-phospho-beta-glucosidase | 6-Phospho-beta-D-glucosyl-(1,4)-D-glucose + H2O => D-Glucose 6-phosphate + D-glucose | cytosol | 3.2.1.86 | (WP_000151867.1 or SAG0074_RS120730 or SAG0074_RS117045 or WP_000989484.1) or (SAG0074_RS120730 or SAG0074_RS117045 or WP_000989484.1 or WP_000151867.1) | -
GALM1r: aldose 1-epimerase (glucose), reversible | beta D-glucose <=> D-glucose | cytosol | 5.1.3.3 | SAG0074_RS113850 or QOR44_RS02455 [WP_000119699.1] | -
HEX1: Hexokinase (D-Glucose:ATP) | ATP + D-glucose => ADP + D-Glucose 6-phosphate + H+ | cytosol | 2.7.1.1, 2.7.1.2 | QOR44_RS02610 [WP_000038547.1] or SAG0074_RS113700 | -
ENO: Enolase | D-Glycerate 2-phosphate <=> H2O + Phosphoenolpyruvate | cytosol | 4.2.1.11 | 1105266.3.1816_3.peg | -
PYK: Pyruvate Kinase | ADP + H+ + Phosphoenolpyruvate => ATP + Pyruvate | cytosol | 2.7.1.40 | 1105266.3.785_36.peg | -
LDH_L: L-Lactate Dehydrogenase | L-lactate + NAD+ <=> H+ + NADH + Pyruvate | cytosol | 1.1.1.27 | (WP_000197055.1 or SAG0074_RS119710 or QOR44_RS04470 [WP_000127487.1] or SAG0074_RS117670) or (WP_000197055.1 or SAG0074_RS117670 or QOR44_RS04470 [WP_000127487.1] or SAG0074_RS119710) | -
PPDK: Pyruvate,phosphate dikinase. | ATP + phosphate + Pyruvate => AMP + H+ + Phosphoenolpyruvate + Diphosphate | cytosol | 2.7.9.1 | SAG0074_RS119180 or WP_000448265.1 | -
FRUK: fructose-1-phosphate kinase | ATP + D-Fructose 1-phosphate => ADP + D-Fructose 1,6-bisphosphate + H+ | cytosol | 2.7.1.56 | (SAG0074_RS115285 or WP_001879117.1) and (SAG0074_RS114410 or WP_000640758.1) | -
GLGC: glucose-1-phosphate adenylyltransferase | ATP + D-Glucose 1-phosphate + H+ => ADP alpha-D-glucoside(2-) + Diphosphate | cytosol | 2.7.7.27 | (WP_000787243.1 or SAG0074_RS121030) and unknown gene | -
HEXb: ATPD-glucose 6-phosphotransferase | ATP + beta D-glucose => ADP + beta-D-glucose 6-phosphate + H+ | cytosol | 2.7.1.1 | QOR44_RS02610 [WP_000038547.1] or SAG0074_RS113700 | -
PFK_2: Phosphofructokinase | ATP + D-Tagatose 6-phosphate => ADP + H+ + D-Tagatose 1,6-biphosphate | cytosol | 2.7.1.11 | ((SAG0074_RS115285 or WP_001879117.1) and (SAG0074_RS114410 or WP_000640758.1)) or (WP_000820830.1 or SAG0074_RS117755) or SAG0074_RS115035 or WP_000688169.1 | -

Genes: WP_000151867.1, SAG0074_RS117045, WP_000989484.1, SAG0074_RS120730, SAG0074_RS115885, QOR44_RS07990, SAG0074_RS115880, SAG0074_RS120885, 1105266.3.1816_3.peg, 1105266.3.372_5.peg, 1105266.3.1713_9.peg, SAG0074_RS115285, WP_001879117.1, SAG0074_RS114410, WP_000640758.1, SAG0074_RS111680, QOR44_RS02235, SAG0074_RS113850, QOR44_RS02455, 1105266.3.119_12.peg, WP_000787243.1, SAG0074_RS121030, QOR44_RS02610, SAG0074_RS113700, WP_000197055.1, SAG0074_RS119710, QOR44_RS04470, SAG0074_RS117670, SAG0074_RS121145, SAG0074_RS121150, SAG0074_RS114875, 1105266.3.784_22.peg, WP_000820830.1, SAG0074_RS117755, SAG0074_RS115035, WP_000688169.1, 1105266.3.2046_27.peg, 1105266.3.573_30.peg, 1105266.3.178_33.peg, SAG0074_RS117210, WP_000222549.1, WP_001106849.1, SAG0074_RS119180, WP_000448265.1, 1105266.3.785_36.peg, 1105266.3.179_45.peg